One subsystem of SRR9220524.asm1 (Gibbons-Lab/2021_microbiome_course_data), a genome-scale metabolic model of an organism or community that the file does not name: 173 reactions and 123 genes (part 1 of 2).
The model file names no subsystems; reactions are grouped by the subsystem or pathway that their identifiers have in BiGG, VMH, KEGG or MetaCyc, so a group may be only a fragment of its pathway.

1. 1,2 diacylglycerol transport via flipping (periplasm to cytoplasm, n-C14:0)
   1,2-Diacyl-sn-glycerol (ditetradecanoyl, n-C14:0) [periplasm] → 1,2-Diacyl-sn-glycerol (ditetradecanoyl, n-C14:0) [cytosol]
   MetaNetX MNXR94676

2. 1,2 diacylglycerol transport via flipping (periplasm to cytoplasm, n-C14:1)
   1,2-Diacyl-sn-glycerol (ditetradec-7-enoyl, n-C14:1) [periplasm] → 1,2-Diacyl-sn-glycerol (ditetradec-7-enoyl, n-C14:1) [cytosol]
   MetaNetX MNXR94677

3. 1,2 diacylglycerol transport via flipping (periplasm to cytoplasm, n-C16:0)
   1,2-Diacyl-sn-glycerol (dihexadecanoyl, n-C16:0) [periplasm] → 1,2-Diacyl-sn-glycerol (dihexadecanoyl, n-C16:0) [cytosol]
   MetaNetX MNXR94678

4. 1,2 diacylglycerol transport via flipping (periplasm to cytoplasm, n-C16:1)
   1,2-Diacyl-sn-glycerol (dihexadec-9-enoyl, n-C16:1) [periplasm] → 1,2-Diacyl-sn-glycerol (dihexadec-9-enoyl, n-C16:1) [cytosol]
   MetaNetX MNXR94679

5. 1,2 diacylglycerol transport via flipping (periplasm to cytoplasm, n-C18:0)
   1,2-Diacyl-sn-glycerol (dioctadecanoyl, n-C18:0) [periplasm] → 1,2-Diacyl-sn-glycerol (dioctadecanoyl, n-C18:0) [cytosol]
   MetaNetX MNXR94680

6. 1,2 diacylglycerol transport via flipping (periplasm to cytoplasm, n-C18:1)
   1,2-Diacyl-sn-glycerol (dioctadec-11-enoyl, n-C18:1) [periplasm] → 1,2-Diacyl-sn-glycerol (dioctadec-11-enoyl, n-C18:1) [cytosol]
   MetaNetX MNXR94681

7. 2-Acyl-sn-glycero-3-phosphatidate (n-C12:0) transporter via facilitated diffusion (periplasm)
   2-dodecanoyl-sn-glycerol 3-phosphate [periplasm] → 2-dodecanoyl-sn-glycerol 3-phosphate [cytosol]
   MetaNetX MNXR94743

8. 2-Acyl-sn-glycero-3-phosphoethanolamine (n-C12:0) transporter via facilitated diffusion (periplasm)
   2-Acyl-sn-glycero-3-phosphoethanolamine (n-C12:0) [periplasm] → 2-Acyl-sn-glycero-3-phosphoethanolamine (n-C12:0) [cytosol]
   MetaNetX MNXR94750

9. 2-Acyl-sn-glycero-3-phosphoethanolamine (n-C14:1) transporter via facilitated diffusion (periplasm)
   2-Acyl-sn-glycero-3-phosphoethanolamine (n-C14:1) [periplasm] → 2-Acyl-sn-glycero-3-phosphoethanolamine (n-C14:1) [cytosol]
   MetaNetX MNXR94752

10. N-Acetyl-D-glucosamine transport via PEP:Pyr PTS  (periplasm)
   N-Acetyl-D-glucosamine [periplasm] + Phosphoenolpyruvate [cytosol] → N-Acetyl-D-glucosamine 6-phosphate [cytosol] + Pyruvate [cytosol]
   Genes: (k141_17_123 and k141_50_19) or (k141_17_123 and k141_50_18 and k141_50_19)
   MetaNetX MNXR95253

11. N-acetyl-D-mannosamine transport via PTS  (periplasm)
   N-Acetyl-D-mannosamine [periplasm] + Phosphoenolpyruvate [cytosol] → N-Acetyl-D-mannosamine 6-phosphate [cytosol] + Pyruvate [cytosol]
   Genes: (k141_50_133 and k141_50_134 and k141_50_135 and k141_50_19) or (k141_50_133 and k141_50_134 and k141_50_135 and k141_50_18 and k141_50_19)
   MetaNetX MNXR95275

12. N-acetylmuramate transport via PEP:Pyr PTS (periplasm)
   N-Acetylmuramate [periplasm] + Phosphoenolpyruvate [cytosol] → N-acetylmuramate 6-phosphate [cytosol] + Pyruvate [cytosol]
   Genes: (k141_50_18 and k141_50_19) or (k141_3_15 and k141_50_18 and k141_50_19)
   MetaNetX MNXR95278

13. Adenine transport via proton symport (reversible) (periplasm)
   Adenine [periplasm] + H+ [periplasm] → Adenine [cytosol] + H+ [cytosol]
   Genes: k141_35_10 or k141_64_27
   Rhea 28719, 28720; MetaNetX MNXR95446

14. Adenosine transport in via proton symport (periplasm)
   Adenosine [periplasm] + H+ [periplasm] → Adenosine [cytosol] + H+ [cytosol]
   Genes: k141_31_148
   Rhea 29987, 29988; MetaNetX MNXR95461

15. D-alanyl-D-alanine (DalaDala) transport via ABC system (periplasm)
   D-Alanyl-D-alanine [periplasm] + ATP [cytosol] + H2O [cytosol] → ADP [cytosol] + D-Alanyl-D-alanine [cytosol] + H+ [cytosol] + Phosphate [cytosol]
   Genes: k141_50_70 or (k141_17_70 and k141_39_72 and k141_39_73) or (k141_17_70 and k141_17_71 and k141_39_73 and k141_39_76) or (k141_17_70 and k141_39_72 and k141_39_73 and k141_39_74) or (k141_17_71 and k141_39_71 and k141_39_73 and k141_39_74) or (k141_17_70 and k141_17_71 and k141_39_73 and k141_39_74 and k141_39_76) or (k141_17_70 and k141_39_72 and k141_39_73 and k141_39_74 and k141_39_76)
   MetaNetX MNXR95677

16. D-allose transport via ABC system (periplasm)
   D-Allose [periplasm] + ATP [cytosol] + H2O [cytosol] → ADP [cytosol] + D-Allose [cytosol] + H+ [cytosol] + Phosphate [cytosol]
   Genes: k141_17_137
   MetaNetX MNXR95775

17. Arbutin transport via PEP:Pyr PTS (periplasm)
   Arbutin [periplasm] + Phosphoenolpyruvate [cytosol] → Arbutin 6-phosphate [cytosol] + Pyruvate [cytosol]
   Genes: (k141_3_64 and k141_50_18 and k141_50_19) or (k141_43_186 and k141_50_18 and k141_50_19)
   Rhea 34943, 34944; MetaNetX MNXR95932

18. L-arginine transport via ABC system (periplasm), EC 3.6.3.21
   L-Arginine [periplasm] + ATP [cytosol] + H2O [cytosol] → ADP [cytosol] + L-Arginine [cytosol] + H+ [cytosol] + Phosphate [cytosol]
   Genes: k141_17_17 or k141_39_82 or (k141_11_93 and k141_39_82) or (k141_17_16 and k141_31_8) or (k141_17_17 and k141_31_10) or (k141_20_32 and k141_24_11) or (k141_24_10 and k141_24_11)
   Rhea 29879, 29880; MetaNetX MNXR95952

19. Arginine/ornithine antiporter (periplasm)
   L-Arginine [periplasm] + Ornithine [cytosol] ⇌ L-Arginine [cytosol] + Ornithine [periplasm]
   Genes: k141_3_12
   Rhea 34991, 34992; MetaNetX MNXR95946

20. Ornithine transport via ABC system (periplasm), EC 3.6.3.21
   ATP [cytosol] + H2O [cytosol] + Ornithine [periplasm] → ADP [cytosol] + H+ [cytosol] + Ornithine [cytosol] + Phosphate [cytosol]
   Genes: k141_17_17 or (k141_17_16 and k141_31_8) or (k141_17_17 and k141_31_10) or (k141_17_16 and k141_20_32 and k141_39_82 and k141_39_83)
   Rhea 29883, 29884; MetaNetX MNXR102222

21. L lysine transport in via proton symport  periplasm
   L-Arginine [periplasm] + H+ [periplasm] → L-Arginine [cytosol] + H+ [cytosol]
   Genes: k141_39_120

22. L-asparagine reversible transport via proton symport (periplasm)
   L-Asparagine [periplasm] + H+ [periplasm] → L-Asparagine [cytosol] + H+ [cytosol]
   Genes: k141_35_19
   MetaNetX MNXR96066

23. L-aspartate transport via ABC system (periplasm), EC 3.6.3.21
   L-Aspartate [periplasm] + ATP [cytosol] + H2O [cytosol] → ADP [cytosol] + L-Aspartate [cytosol] + H+ [cytosol] + Phosphate [cytosol]
   Genes: (k141_20_32 and k141_24_11) or (k141_31_7 and k141_31_9) or (k141_31_10 and k141_31_7 and k141_31_9)
   Rhea 29039, 29040; MetaNetX MNXR96103

24. L-aspartate uptake via facillitated diffusion
   L-Aspartate [periplasm] ⇌ L-Aspartate [cytosol]
   Genes: k141_50_143

25. L-aspartate transport in via proton symport (periplasm)
   L-Aspartate [periplasm] + H+ [periplasm] → L-Aspartate [cytosol] + H+ [cytosol]
   Genes: k141_18_51
   MetaNetX MNXR96106

26. Beta-alanine transport in via proton symport (periplasm)
   Beta-Alanine [periplasm] + H+ [periplasm] → Beta-Alanine [cytosol] + H+ [cytosol]
   Genes: k141_17_18 or k141_39_142
   Rhea 29459, 29460; MetaNetX MNXR96212

27. Calcium transport via ABC system (periplasm), EC 3.6.3.8
   ATP [cytosol] + Calcium [periplasm] + H2O [cytosol] → ADP [cytosol] + Calcium [cytosol] + H+ [cytosol] + Phosphate [cytosol]
   Genes: k141_29_101 or k141_3_36 or k141_64_16
   Rhea 18105, 18106; MetaNetX MNXR96434

28. Cellobiose transport via PEPPyr PTS
   Cellobiose [extracellular space] + Phosphoenolpyruvate [cytosol] → 6-Phospho-beta-D-glucosyl-(1,4)-D-glucose [cytosol] + Pyruvate [cytosol]
   Genes: (k141_50_18 and k141_50_19) or (k141_35_56 and k141_50_18 and k141_7_27) or (k141_3_64 and k141_50_18 and k141_50_19) or (k141_50_18 and k141_50_19 and k141_7_67) or (k141_50_18 and k141_50_19 and k141_50_95 and k141_7_67) or (k141_35_35 and k141_35_37 and k141_35_56 and k141_50_18 and k141_50_19) or (k141_35_36 and k141_50_18 and k141_50_19 and k141_50_95 and k141_7_67) or (k141_35_56 and k141_50_18 and k141_50_19 and k141_50_95 and k141_9_22)
   MetaNetX MNXR96586

29. L-Cysteinylglycine (Cys-Gly) transport via ABC system (periplasm)
   ATP [cytosol] + Cys Gly [periplasm] + H2O [cytosol] → ADP [cytosol] + Cys Gly [cytosol] + H+ [cytosol] + Phosphate [cytosol]
   Genes: (k141_17_70 and k141_39_72 and k141_39_73) or (k141_17_70 and k141_17_71 and k141_39_73 and k141_39_76) or (k141_17_70 and k141_39_72 and k141_39_73 and k141_39_74) or (k141_17_71 and k141_39_71 and k141_39_73 and k141_39_74) or (k141_17_70 and k141_17_71 and k141_39_73 and k141_39_74 and k141_39_76) or (k141_17_70 and k141_39_72 and k141_39_73 and k141_39_74 and k141_39_76)
   MetaNetX MNXR96656

30. Chitobiose transport via PEP:Pyr PTS (periplasm)
   N,N'-diacetylchitobiose [periplasm] + Phosphoenolpyruvate [cytosol] → Diacetylchitobiose-6-phosphate [cytosol] + Pyruvate [cytosol]
   Genes: k141_50_18 or (k141_35_35 and k141_35_37 and k141_35_56 and k141_50_18 and k141_50_19)
   MetaNetX MNXR138170

31. CO2 transporter via diffusion (periplasm)
   CO2 [periplasm] ⇌ CO2 [cytosol]
   Genes: none (spontaneous)
   MetaNetX MNXR96810

32. Crotonobetaine transport via ABC system (periplasm)
   ATP [cytosol] + Crotonobetaine [periplasm] + H2O [cytosol] → ADP [cytosol] + Crotonobetaine [cytosol] + H+ [cytosol] + Phosphate [cytosol]
   Genes: k141_10_121 and k141_10_122
   MetaNetX MNXR96938

33. Cronobetaine outward transport (H+ antiport)
   Crotonobetaine [periplasm] + H+ [periplasm] ⇌ Crotonobetaine [cytosol] + H+ [cytosol]
   Genes: k141_3_68
   MetaNetX MNXR96939

34. Copper transport via ABC system (periplasm), EC 3.6.3.4
   ATP [cytosol] + Copper [periplasm] + H2O [cytosol] → ADP [cytosol] + Copper [cytosol] + H+ [cytosol] + Phosphate [cytosol]
   Genes: k141_43_137 or (k141_11_41 and k141_11_42)
   Rhea 10376, 10377; MetaNetX MNXR96952

35. Cytidine transport in via proton symport (periplasm)
   Cytidine [periplasm] + H+ [periplasm] → Cytidine [cytosol] + H+ [cytosol]
   Genes: k141_31_148
   Rhea 29983, 29984; MetaNetX MNXR97044

36. Deoxyadenosine transport in via proton symport (periplasm)
   Deoxyadenosine [periplasm] + H+ [periplasm] → Deoxyadenosine [cytosol] + H+ [cytosol]
   Genes: k141_31_148
   Rhea 29979, 29980; MetaNetX MNXR97080

37. D-alanine transport in via proton symport (periplasm)
   D-Alanine [periplasm] + H+ [periplasm] → D-Alanine [cytosol] + H+ [cytosol]
   Genes: k141_17_18 or k141_39_142
   Rhea 28903, 28904; MetaNetX MNXR97135

38. Deoxycytidine transport in via proton symport (periplasm)
   Deoxycytidine [periplasm] + H+ [periplasm] → Deoxycytidine [cytosol] + H+ [cytosol]
   Genes: k141_31_148
   Rhea 29975, 29976; MetaNetX MNXR97209

39. D-serine transport in via proton symport (periplasm)
   H+ [periplasm] + D-Serine [periplasm] → H+ [cytosol] + D-Serine [cytosol]
   Genes: k141_17_18 or k141_39_142
   MetaNetX MNXR97798

40. Deoxyuridine transport in via proton symport (periplasm)
   Deoxyuridine [periplasm] + H+ [periplasm] → Deoxyuridine [cytosol] + H+ [cytosol]
   Genes: k141_31_148
   Rhea 29967, 29968; MetaNetX MNXR97820

41. Ethanolamine transport in via proton symport
   Ethanolamine [periplasm] + H+ [periplasm] → Ethanolamine [cytosol] + H+ [cytosol]
   Genes: k141_39_120
   MetaNetX MNXR97975

42. Iron (III) transport via ABC system (GTP) (periplasm)
   Iron (Fe3+) [periplasm] + GTP [cytosol] + H2O [cytosol] → Iron (Fe3+) [cytosol] + GDP [cytosol] + H+ [cytosol] + Phosphate [cytosol]
   Genes: k141_10_118
   MetaNetX MNXR99513

43. Enterochelin transport2 via ABC system periplasm
   ATP [cytosol] + Enterochelin [cytosol] + H2O [cytosol] → ADP [cytosol] + Enterochelin [periplasm] + H+ [cytosol] + Phosphate [cytosol]
   Genes: k141_10_157 or k141_43_191
   MetaNetX MNXR99542

44. Fructose transport via PEP:Pyr PTS (f6p generating) (periplasm)
   D-Fructose [periplasm] + Phosphoenolpyruvate [cytosol] → D-Fructose 6-phosphate [cytosol] + Pyruvate [cytosol]
   Genes: (k141_50_133 and k141_50_134 and k141_50_135 and k141_50_19) or (k141_50_133 and k141_50_134 and k141_50_135 and k141_50_18 and k141_50_19)
   MetaNetX MNXR99662

45. D-fructose transport via PEP:Pyr PTS (periplasm)
   D-Fructose [periplasm] + Phosphoenolpyruvate [cytosol] → D-Fructose 1-phosphate [cytosol] + Pyruvate [cytosol]
   Genes: (k141_50_18 and k141_7_154) or (k141_50_19 and k141_7_154) or (k141_50_18 and k141_50_19 and k141_7_154)
   MetaNetX MNXR99661

46. Fumarate transport via diffusion in (periplasm)
   Fumarate [periplasm] ⇌ Fumarate [cytosol]
   Genes: k141_50_143

47. Sn-glycerol-3-phosphocholine transport via ABC system (periplasm)
   ATP [cytosol] + Sn-Glycero-3-phosphocholine [periplasm] + H2O [cytosol] → ADP [cytosol] + Sn-Glycero-3-phosphocholine [cytosol] + H+ [cytosol] + Phosphate [cytosol]
   Genes: (k141_39_125 and k141_39_52) or (k141_39_125 and k141_39_127 and k141_39_52) or (k141_39_125 and k141_39_52 and k141_51_21)
   MetaNetX MNXR99873

48. Sn-glycerol-3-phosphoethanolamine transport via ABC system (periplasm)
   ATP [cytosol] + Sn-Glycero-3-phosphoethanolamine [periplasm] + H2O [cytosol] → ADP [cytosol] + Sn-Glycero-3-phosphoethanolamine [cytosol] + H+ [cytosol] + Phosphate [cytosol]
   Genes: (k141_39_125 and k141_39_52) or (k141_39_125 and k141_39_127 and k141_39_52) or (k141_39_125 and k141_39_52 and k141_51_21)
   MetaNetX MNXR99883

49. Sn-glycerol-3-phosphoglycerol transport via ABC system (periplasm)
   ATP [cytosol] + Glycerophosphoglycerol [periplasm] + H2O [cytosol] → ADP [cytosol] + Glycerophosphoglycerol [cytosol] + H+ [cytosol] + Phosphate [cytosol]
   Genes: (k141_39_125 and k141_39_52) or (k141_39_125 and k141_39_127 and k141_39_52) or (k141_39_125 and k141_39_52 and k141_51_21)
   MetaNetX MNXR99885

50. Sn-glycerol-3-phosphoethanolamine transport via ABC system (periplasm)
   ATP [cytosol] + Sn-Glycero-3-phospho-1-inositol [periplasm] + H2O [cytosol] → ADP [cytosol] + Sn-Glycero-3-phospho-1-inositol [cytosol] + H+ [cytosol] + Phosphate [cytosol]
   Genes: (k141_39_125 and k141_39_52) or (k141_39_125 and k141_39_127 and k141_39_52) or (k141_39_125 and k141_39_52 and k141_51_21)
   MetaNetX MNXR99887

51. Sn-glycerol-3-phosphoserine transport via ABC system (periplasm)
   ATP [cytosol] + Glycerophosphoserine [periplasm] + H2O [cytosol] → ADP [cytosol] + Glycerophosphoserine [cytosol] + H+ [cytosol] + Phosphate [cytosol]
   Genes: (k141_39_125 and k141_39_52) or (k141_39_125 and k141_39_127 and k141_39_52) or (k141_39_125 and k141_39_52 and k141_51_21)
   MetaNetX MNXR99892

52. D-galactose transport via ABC system (periplasm), EC 3.6.3.17
   ATP [cytosol] + D-Galactose [periplasm] + H2O [cytosol] → ADP [cytosol] + D-Galactose [cytosol] + H+ [cytosol] + Phosphate [cytosol]
   Genes: k141_17_136 or k141_17_137 or (k141_10_236 and k141_17_136) or (k141_17_136 and k141_50_70)
   MetaNetX MNXR100023

53. D-glucosamine transport via PEP:Pyr PTS (periplasm)
   D-Glucosamine [periplasm] + Phosphoenolpyruvate [cytosol] → D-Glucosamine 6-phosphate [cytosol] + Pyruvate [cytosol]
   Genes: (k141_50_133 and k141_50_134 and k141_50_135 and k141_50_19) or (k141_50_133 and k141_50_134 and k141_50_135 and k141_50_18 and k141_50_19)
   MetaNetX MNXR100034

54. D-glucose transport via ABC system (periplasm), EC 3.6.3.17
   ATP [cytosol] + D-Glucose [periplasm] + H2O [cytosol] → ADP [cytosol] + D-Glucose [cytosol] + H+ [cytosol] + Phosphate [cytosol]
   Genes: k141_17_137 or (k141_39_52 and k141_51_20)
   MetaNetX MNXR100236

55. D-glucose transport via PEP:Pyr PTS (periplasm)
   D-Glucose [periplasm] + Phosphoenolpyruvate [cytosol] → D-Glucose 6-phosphate [cytosol] + Pyruvate [cytosol]
   Genes: k141_50_19 or (k141_17_123 and k141_50_19) or (k141_50_18 and k141_50_19) or (k141_17_123 and k141_50_18 and k141_50_19) or (k141_29_29 and k141_50_18 and k141_50_19) or (k141_50_133 and k141_50_134 and k141_50_135 and k141_50_19) or (k141_50_133 and k141_50_134 and k141_50_135 and k141_50_18 and k141_50_19)
   MetaNetX MNXR100237

56. L-glutamine transport via ABC system (periplasm), EC 3.6.3.21
   ATP [cytosol] + L-Glutamine [periplasm] + H2O [cytosol] → ADP [cytosol] + L-Glutamine [cytosol] + H+ [cytosol] + Phosphate [cytosol]
   Genes: (k141_24_10 and k141_24_11) or (k141_17_16 and k141_24_10 and k141_24_11)
   Rhea 29895, 29896; MetaNetX MNXR100258

57. 4-aminobutyrate/glutamate antiport (periplasm)
   4-Aminobutanoate [cytosol] + L-Glutamate [periplasm] ⇌ 4-Aminobutanoate [periplasm] + L-Glutamate [cytosol]
   Genes: k141_3_23
   Rhea 28919, 28920; MetaNetX MNXR100276

58. L-glutamate transport via ABC system (periplasm), EC 3.6.3.21
   ATP [cytosol] + L-Glutamate [periplasm] + H2O [cytosol] → ADP [cytosol] + L-Glutamate [cytosol] + H+ [cytosol] + Phosphate [cytosol]
   Genes: (k141_20_32 and k141_24_11) or (k141_31_7 and k141_31_9) or (k141_31_10 and k141_31_7 and k141_31_9)
   Rhea 29035, 29036; MetaNetX MNXR100299

59. L-glutamate transport via proton symport, reversible (periplasm)
   L-Glutamate [periplasm] + H+ [periplasm] → L-Glutamate [cytosol] + H+ [cytosol]
   Genes: k141_18_51 or k141_31_8
   MetaNetX MNXR100300

60. Na+/glutamate symport (periplasm)
   L-Glutamate [periplasm] + Sodium [periplasm] → L-Glutamate [cytosol] + Sodium [cytosol]
   Genes: k141_31_8
   Rhea 29031, 29032; MetaNetX MNXR100285

61. Sn-Glycerol 3-phosphate transport via ABC system (periplasm), EC 3.6.3.20
   ATP [cytosol] + Glycerol 3-phosphate [periplasm] + H2O [cytosol] → ADP [cytosol] + Glycerol 3-phosphate [cytosol] + H+ [cytosol] + Phosphate [cytosol]
   Genes: (k141_39_125 and k141_39_52) or (k141_39_125 and k141_39_127 and k141_39_52) or (k141_39_125 and k141_39_52 and k141_51_21)
   Rhea 21668, 21669; MetaNetX MNXR100320

62. Glycerol transport via channel (periplasm)
   Glycerol [cytosol] ⇌ Glycerol [periplasm]
   Genes: k141_18_7 (can also be spontaneous)
   Rhea 29675, 29676; MetaNetX MNXR100343

63. Guanine transport in via proton symport (periplasm)
   Guanine [periplasm] + H+ [periplasm] → Guanine [cytosol] + H+ [cytosol]
   Genes: k141_35_10 or k141_64_27
   MetaNetX MNXR100466

64. Guanine transport via diffusion (periplasm)
   Guanine [periplasm] ⇌ Guanine [cytosol]
   Genes: k141_35_10 or k141_64_27
   MetaNetX MNXR100465

65. H2O transport via diffusion (periplasm)
   H2O [periplasm] ⇌ H2O [cytosol]
   Genes: none (spontaneous)
   Rhea 29667, 29668; MetaNetX MNXR98641

66. Mercury  Hg2  transport via diffusion  periplasm to cytoplasm
   Mercury charged 2 [periplasm] → Mercury charged 2 [cytosol]

67. L-histidine transport via ABC system (periplasm), EC 3.6.3.21
   ATP [cytosol] + H2O [cytosol] + L-Histidine [periplasm] → ADP [cytosol] + H+ [cytosol] + L-Histidine [cytosol] + Phosphate [cytosol]
   Genes: k141_17_17 or (k141_17_17 and k141_31_10) or (k141_20_32 and k141_24_11) or (k141_60_16 and k141_7_94)
   Rhea 29891, 29892; MetaNetX MNXR100644

68. L-histidine reversible transport via proton symport (periplasm)
   H+ [periplasm] + L-Histidine [periplasm] → H+ [cytosol] + L-Histidine [cytosol]
   Genes: k141_17_18 or k141_39_142 or k141_3_27
   Rhea 37047, 37048; MetaNetX MNXR100645

69. Hypoxanthine transport in via proton symport (periplasm)
   H+ [periplasm] + Hypoxanthine [periplasm] → H+ [cytosol] + Hypoxanthine [cytosol]
   Genes: k141_35_10
   MetaNetX MNXR100748

70. Hypoxanthine transport (periplasm)
   Hypoxanthine [periplasm] ⇌ Hypoxanthine [cytosol]
   Genes: k141_35_10
   MetaNetX MNXR100749

71. Inosine transport in via proton symport (periplasm)
   H+ [periplasm] + Inosine [periplasm] → H+ [cytosol] + Inosine [cytosol]
   Genes: k141_31_148
   Rhea 29963, 29964; MetaNetX MNXR100850

72. Lactose transport via proton aniport (periplasm)
   H+ [periplasm] + Lactose [cytosol] → H+ [cytosol] + Lactose [periplasm]
   Genes: k141_39_134
   Rhea 28863, 28864; MetaNetX MNXR101026

73. L-lysine transport via ABC system (periplasm), EC 3.6.3.21
   ATP [cytosol] + H2O [cytosol] + L-Lysine [periplasm] → ADP [cytosol] + H+ [cytosol] + L-Lysine [cytosol] + Phosphate [cytosol]
   Genes: k141_17_17 or (k141_17_16 and k141_24_11) or (k141_17_16 and k141_31_8) or (k141_17_17 and k141_31_10) or (k141_24_10 and k141_24_11) or (k141_17_16 and k141_20_32 and k141_39_82 and k141_39_83)
   Rhea 29887, 29888; MetaNetX MNXR101265

74. Maltohexaose transport via ABC system (periplasm)
   ATP [cytosol] + H2O [cytosol] + Maltohexaose [periplasm] → ADP [cytosol] + H+ [cytosol] + Maltohexaose [cytosol] + Phosphate [cytosol]
   Genes: k141_24_61 and k141_31_178 and k141_39_52
   MetaNetX MNXR101353

75. Maltose transport via ABC system (periplasm), EC 3.6.3.19
   ATP [cytosol] + H2O [cytosol] + Maltose [periplasm] → ADP [cytosol] + H+ [cytosol] + Maltose [cytosol] + Phosphate [cytosol]
   Genes: k141_24_61 and k141_31_178 and k141_39_52
   Rhea 22132, 22133; MetaNetX MNXR101362

76. Maltose transport via PEP:Pyr PTS (periplasm)
   Maltose [periplasm] + Phosphoenolpyruvate [cytosol] → Maltose 6'-phosphate [cytosol] + Pyruvate [cytosol]
   Genes: k141_50_19 or (k141_50_18 and k141_50_19) or (k141_29_29 and k141_50_18 and k141_50_19)
   MetaNetX MNXR101363

77. Malate transport via proton symport (2 H) (periplasm)
   2 H+ [periplasm] + L-Malate [periplasm] → 2 H+ [cytosol] + L-Malate [cytosol]
   Genes: k141_10_69
   Rhea 29339, 29340; MetaNetX MNXR101370

78. 2-O-alpha-mannosyl-D-glycerate transport via PEP:Pyr PTS (periplasm)
   2(alpha-D-Mannosyl)-D-glycerate [periplasm] + Phosphoenolpyruvate [cytosol] → 2(alpha-D-Mannosyl-6-phosphate)-D-glycerate [cytosol] + Pyruvate [cytosol]
   Genes: k141_10_22 and k141_50_18 and k141_50_19
   MetaNetX MNXR101394

79. D-mannose transport via PEP:Pyr PTS (periplasm)
   D-Mannose [periplasm] + Phosphoenolpyruvate [cytosol] → D-Mannose 6-phosphate [cytosol] + Pyruvate [cytosol]
   Genes: (k141_50_133 and k141_50_134 and k141_50_135 and k141_50_19) or (k141_50_133 and k141_50_134 and k141_50_135 and k141_50_18 and k141_50_19)
   MetaNetX MNXR101401

80. Manganese (Mn+2) transport in via proton symport (periplasm)
   H+ [periplasm] + Manganese [periplasm] → H+ [cytosol] + Manganese [cytosol]
   Genes: k141_43_193 or (k141_39_139 and k141_39_140)
   Rhea 29007, 29008; MetaNetX MNXR101681

81. Phosphatidate transport via ABC system (n-C12:0, periplasm)
   ATP [cytosol] + H2O [cytosol] + 1,2-didodecanoyl-sn-glycerol 3-phosphate [cytosol] → ADP [cytosol] + H+ [cytosol] + 1,2-didodecanoyl-sn-glycerol 3-phosphate [periplasm] + Phosphate [cytosol]
   Genes: k141_10_157 or k141_39_45
   MetaNetX MNXR102304

82. Phosphatidate transport via ABC system (n-C14:0, periplasm)
   ATP [cytosol] + H2O [cytosol] + 1,2-ditetradecanoyl-sn-glycerol 3-phosphate [cytosol] → ADP [cytosol] + H+ [cytosol] + 1,2-ditetradecanoyl-sn-glycerol 3-phosphate [periplasm] + Phosphate [cytosol]
   Genes: k141_10_157
   MetaNetX MNXR102305

83. Phosphatidate transport via ABC system (n-C14:1, periplasm)
   ATP [cytosol] + H2O [cytosol] + 1,2-ditetradec-7-enoyl-sn-glycerol 3-phosphate [cytosol] → ADP [cytosol] + H+ [cytosol] + 1,2-ditetradec-7-enoyl-sn-glycerol 3-phosphate [periplasm] + Phosphate [cytosol]
   Genes: k141_10_157
   MetaNetX MNXR102306

84. Phosphatidate transport via ABC system (n-C16:0, periplasm)
   ATP [cytosol] + H2O [cytosol] + 1,2-dihexadecanoyl-sn-glycerol 3-phosphate [cytosol] → ADP [cytosol] + H+ [cytosol] + 1,2-dihexadecanoyl-sn-glycerol 3-phosphate [periplasm] + Phosphate [cytosol]
   Genes: k141_10_157 or k141_39_45
   MetaNetX MNXR102307

Subsystem: Transport, Inner Membrane